1382927.3 (emmamglass/PATHGENN): Sulfur metabolism
Organism: Helicobacter pylori oki898
3 reactions and 2 genes.
The model file names no subsystems; reactions are grouped by the subsystem or pathway that their identifiers have in BiGG, VMH, KEGG or MetaCyc, so a group may be only a fragment of its pathway.
Gene identifiers with a prefix, such as baci:B1NLA3E_19170, appear to be sequence matches in KEGG and can belong to other species.

1. dimethyl sulfide:menaquinone oxidoreductase (rxn16343_c), EC 1.8.5.3
   Methyl sulfide + H2O + mql7 <-> DMSO + Menaquinol  (cytosol)
   Genes: baci:B1NLA3E_19170

2. 3'-Phospho-5'-Adenylyl Sulfate 3'-Phosphohydrolase (rxn33222_c), EC 3.1.3.7
   H2O + 3-phosphoadenylylsulfate -> Phosphate + APS  (cytosol)
   Genes: capn:CBG49_08815

3. L-Homocysteine Hydrogen-Sulfide-Lyase (Deaminating; 2-Oxobutanoate-Forming) (rxn00949_c), EC 4.4.1.2
   H2O + Homocysteine -> NH3 + H+ + 2-Oxobutyrate + H2S  (cytosol)